One subsystem of filtered-Reactions.tbl (DriesClose/Validation-PaRMMoSaHN), a genome-scale metabolic model of an organism or community that the file does not name: 29 reactions and 4 genes.

- CoA + 3-Oxoadipyl-CoA => Acetyl-CoA + Succinyl-CoA in the cytosol. Succinyl-CoA:acetyl-CoA C-acyltransferase (EC 2.3.1.9, 2.3.1.16), encoded by BCPNCO_14705 or BCPNCO_19510.
- Acetyl-CoA + Propionyl-CoA <=> CoA + 2-Methylacetoacetyl-CoA in the cytosol. acetyl-CoA:propanoyl-CoA 2-C-acetyltransferase (EC 2.3.1.9, 2.3.1.16), encoded by BCPNCO_14705 or BCPNCO_19510.
- Acetyl-CoA + Butyryl-CoA <=> CoA + 3-Oxohexanoyl-CoA in the cytosol. butanoyl-CoA:acetyl-CoA C-butanoyltransferase (EC 2.3.1.9, 2.3.1.16), encoded by BCPNCO_14705 or BCPNCO_19510.
- Acetyl-CoA + Octanoyl-CoA <=> CoA + 3-Oxodecanoyl-CoA in the cytosol. Octanoyl-CoA:acetyl-CoA C-acyltransferase (EC 2.3.1.9, 2.3.1.16), encoded by BCPNCO_14705 or BCPNCO_19510.
- Acetyl-CoA + Myristoyl-CoA <=> CoA + 3-Oxopalmitoyl-CoA in the cytosol. myristoyl-CoA:acetylCoA C-myristoyltransferase (EC 2.3.1.9, 2.3.1.16), encoded by BCPNCO_14705 or BCPNCO_19510.
- Acetyl-CoA + Decanoyl-CoA <=> CoA + 3-Oxododecanoyl-CoA in the cytosol. Decanoyl-CoA:acetyl-CoA C-acyltransferase (EC 2.3.1.9, 2.3.1.16), encoded by BCPNCO_14705 or BCPNCO_19510.
- Acetyl-CoA + Hexanoyl-CoA <=> CoA + 3-Oxooctanoyl-CoA in the cytosol. Hexanoyl-CoA:acetyl-CoA C-acyltransferase (EC 2.3.1.9, 2.3.1.16), encoded by BCPNCO_14705 or BCPNCO_19510.
- CoA + Benzoyl acetyl-CoA <=> H+ + Acetyl-CoA + Benzoyl-CoA in the cytosol. rxn03796 (EC 2.3.1.9, 2.3.1.16), encoded by BCPNCO_14705 or BCPNCO_19510.
- Acetyl-CoA + Acyl-CoA <=> CoA + 3-Oxoacyl-CoA in the cytosol. Acyl-CoA:acetyl-CoA C-acyltransferase (EC 2.3.1.9, 2.3.1.16), encoded by BCPNCO_14705 or BCPNCO_19510.
- Acetyl-CoA + Lauroyl-CoA <=> CoA + 3-Oxotetradecanoyl-CoA in the cytosol. Lauroyl-CoA:acetyl-CoA C-acyltransferase (EC 2.3.1.9, 2.3.1.16), encoded by BCPNCO_14705 or BCPNCO_19510.
- Acetyl-CoA + OPC6-CoA <=> CoA + 3-Oxo-OPC8-CoA in the cytosol. rxn07681 (EC 2.3.1.9, 2.3.1.16), encoded by BCPNCO_14705 or BCPNCO_19510.
- Acetyl-CoA + OPC4-CoA <=> CoA + 3-Oxo-OPC6-CoA in the cytosol. rxn07685 (EC 2.3.1.9, 2.3.1.16), encoded by BCPNCO_14705 or BCPNCO_19510.
- Acetyl-CoA + (+)-7-Isojasmonic acid CoA <=> CoA + 3-Oxo-OPC4-CoA in the cytosol. rxn07689 (EC 2.3.1.9, 2.3.1.16), encoded by BCPNCO_14705 or BCPNCO_19510.
- Acetyl-CoA + (4Z,7Z,10Z,13Z,16Z,19Z)-Docosahexaenoyl-CoA <=> CoA + (6Z,9Z,12Z,15Z,18Z,21Z)-3-Oxotetracosahexa-6,9,12,15,18,21-enoyl-CoA in the cytosol. rxn07727 (EC 2.3.1.9, 2.3.1.16), encoded by BCPNCO_14705 or BCPNCO_19510.
- Acetyl-CoA + (4Z,7Z,10Z,13Z,16Z)-Docosapentaenoyl-CoA <=> CoA + (6Z,9Z,12Z,15Z,18Z)-3-Oxotetracosapenta-6,9,12,15,18-enoyl-CoA in the cytosol. rxn07743 (EC 2.3.1.9, 2.3.1.16), encoded by BCPNCO_14705 or BCPNCO_19510.
- CoA + 7-Methyl-3-oxo-6-octenoyl-CoA <=> Acetyl-CoA + 5-Methylhex-4-enoyl-CoA in the cytosol. 7-methyl-3-oxo-6-octenoyl-CoA:acetyl-CoA C-acyltransferase (EC 2.3.1.9, 2.3.1.16), encoded by BCPNCO_14705 or BCPNCO_19510.
- CoA + 5-Methyl-3-oxo-4-hexenoyl-CoA <=> H+ + Acetyl-CoA + Dimethylacryloyl-CoA in the cytosol. 3-methylcrotonyl-CoA:acetyl-CoA C-acyltransferase (EC 2.3.1.9, 2.3.1.16), encoded by BCPNCO_14705 or BCPNCO_19510.
- 2-Oxoglutarate + L-Leucine <=> L-Glutamate + 4MOP in the cytosol. L-Leucine:2-oxoglutarate aminotransferase (EC 2.6.1.42), encoded by BCPNCO_07695.
- 2-Oxoglutarate + L-Valine <=> L-Glutamate + 3-Methyl-2-oxobutanoate in the cytosol. L-Valine:2-oxoglutarate aminotransferase (EC 2.6.1.42), encoded by BCPNCO_07695.
- 2-Oxoglutarate + L-Isoleucine <=> L-Glutamate + 3MOP in the cytosol. L-Isoleucine:2-oxoglutarate aminotransferase (EC 2.6.1.42), encoded by BCPNCO_07695.
- NAD + CoA + 3MOP => CO2 + NADH + 2-Methylbutyryl-CoA in the cytosol. (S)-3-methyl-2-oxopentanoate:NAD+ 2-oxidoreductase (CoA-methylbutanoylating) (EC 1.2.1.25), no gene assigned.
- NAD + CoA + 3-Methyl-2-oxobutanoate => CO2 + NADH + Isobutyryl-CoA in the cytosol. 3-methyl-2-oxobutanoate:NAD+ oxidoreductase (CoA-mehtylpropanoylating) (EC 1.2.1.25), no gene assigned.
- NAD + CoA + 4MOP => CO2 + NADH + Isovaleryl-CoA in the cytosol. 4-methyl-2-oxopentanoate:NAD+ oxidoreductase (CoA-mehtylpropanoylating) (EC 1.2.1.25), no gene assigned.
- (S)-3-Hydroxybutyryl-CoA <=> H2O + Crotonyl-CoA in the cytosol. (S)-3-Hydroxybutanoyl-CoA hydro-lyase (EC 4.2.1.150), no gene assigned.
- (R)-3-Hydroxybutanoyl-CoA <=> H2O + Crotonyl-CoA in the cytosol. (3R)-3-Hydroxybutanoyl-CoA hydro-lyase (EC 4.2.1.150), no gene assigned.
- H2O + H+ + Crotonyl-CoA <=> 3-Hydroxybutanoyl-CoA in the cytosol. rxn03874 (EC 4.2.1.150), no gene assigned.
- H+ + NADH + Tiglyl-CoA => NAD + 2-Methylbutyryl-CoA in the cytosol. 2-methyl-branched-chain-acyl-CoA:NAD+ 2-oxidoreductase (EC 1.3.8.5, 1.3.1.52), encoded by BCPNCO_13900.
- CoA + 3alpha,7alpha-Dihydroxy-5beta-24-oxocholestanoyl-CoA => Propionyl-CoA + Chenodeoxyglycocholoyl-CoA in the cytosol. acetyl-CoA C-acyltransferase, putative / 3-ketoacyl-CoA thiolase, putative (EC 2.3.1.9, 2.3.1.16), encoded by BCPNCO_14705 or BCPNCO_19510.
- CoA + 3-Oxostearoyl-CoA => H+ + Acetyl-CoA + Palmitoyl-CoA in the cytosol. 3-ketoacyl-CoA thiolase (EC 2.3.1.9, 2.3.1.16), encoded by BCPNCO_14705 or BCPNCO_19510.

Genes: BCPNCO_14705, BCPNCO_19510, BCPNCO_07695, BCPNCO_13900

Subsystem: L-isoleucine degradation I